Unassigned in Helicobacter pylori HP116Bi
Subsystem of AGORA2 Helicobacter pylori HP116Bi, a genome-scale metabolic model of Helicobacter pylori HP116Bi, version 2.01. It holds 4 reactions and 3 genes.
Reactions are grouped by the subsystem they have in other AGORA2 strains.

1. Propanoate:CoA ligase (AMP-forming) irreversible
   ATP + H+ + Propionate → Propinol adenylate + Diphosphate  (cytoplasm)
   Genes: WP_001945210.1 or HMPREF1437_RS02975

2. Propinol Adenylate:Coa Ligase (AMP-Forming) Ec:6.2.1.17 Ec:6.2.1.1
   Propinol adenylate + CoA ⇌ AMP + H+ + Propanoyl-CoA  (cytoplasm)
   Genes: WP_001945210.1 or HMPREF1437_RS02975

3. Isocitrate:NADP+ Oxidoreductase (Decarboxylating) Ec:1.1.1.42
   Isocitrate + NADP+ ⇌ oxalatosuccinate(3-) + H+ + NADPH  (cytoplasm)
   Genes: HMPREF1437_RS06420

4. Oxalosuccinate:NADP+ Oxidoreductase (Decarboxylating) Ec:1.1.1.42
   oxalatosuccinate(3-) + H+ → 2-Oxoglutarate + CO2  (cytoplasm)
   Genes: HMPREF1437_RS06420

Genes: HMPREF1437_RS06420, WP_001945210.1, HMPREF1437_RS02975